Path2Models BMID000000141579: beta-Alanine metabolism
Organism: Pseudomonas entomophila (strain L48)
14 reactions and 26 genes.
The model assigns no subsystems; reactions are grouped by the KEGG pathway of their KEGG reaction, so a group may be only a fragment of its pathway. Arrows are two-way because the pipeline did not curate directions.

- H(+) + propionyl-CoA(4-) + FAD <-> H(+) + FADH2 + acryloyl-CoA(4-) in the intracellular. Propanoyl-CoA:(acceptor) 2,3-oxidoreductase (EC 1.3.8.7, 1.3.99.3), encoded by PSEEN_RS15450 [PSEEN3343].
- H2O + acryloyl-CoA(4-) <-> 3-hydroxypropanoyl-CoA(4-) in the intracellular. 3-Hydroxypropionyl-CoA hydro-lyase (EC 4.2.1.116, 4.2.1.17), encoded by PSEEN_RS07165 [PSEEN1547] or PSEEN_RS10165 [PSEEN2183] or paaF [PSEEN2791] or PSEEN_RS16395 [PSEEN3545] or fadB [PSEEN3728].
- H(+) + diphosphate(3-) + AMP + (R)-pantothenate <-> beta-alanine zwitterion + ATP + (R)-pantoate in the intracellular. (R)-Pantoate:beta-alanine ligase (AMP-forming) (EC 6.3.2.1), encoded by panC [PSEEN4736] or MetaCyc_GJB8_4501_MONOMER.
- 3-oxopropanoate + L-alanine zwitterion <-> beta-alanine zwitterion + pyruvate in the intracellular. L-Alanine:3-oxopropanoate aminotransferase (EC 2.6.1.18), encoded by aptA [PSEEN0681] or MetaCyc_GJB8_637_MONOMER.
- H2O + 3-ammoniopropanal + NAD(+) <-> 2 H(+) + NADH(2-) + beta-alanine zwitterion in the intracellular. 3-aminopropanal:NAD+ oxidoreductase (EC 1.2.1.-, 1.2.1.19, 1.2.1.3, 1.2.1.5, 1.2.1.8), encoded by exaC [PSEEN0634] or PSEEN_RS12005 [PSEEN2586] or PSEEN_RS13685 [PSEEN2956] or amaB [PSEEN5402].
- 3-oxopropanoate + L-glutamate <-> beta-alanine zwitterion + 2-oxoglutarate in the intracellular. beta-alanine:2-oxoglutarate aminotransferase (EC 2.6.1.19, 2.6.1.55), encoded by aptA [PSEEN0681] or MetaCyc_GJB8_3296_MONOMER or MetaCyc_GJB8_172_MONOMER.
- 2 H(+) + H2O + N-carbamoyl-beta-alaninate <-> CO(2) + beta-alanine zwitterion + NH4(+) in the intracellular. N-Carbamoyl-beta-alanine amidohydrolase (EC 3.5.1.6), encoded by MetaCyc_GJB8_4400_MONOMER.
- CoA + 3-oxopropanoate + NAD(+) <-> NADH(2-) + CO(2) + acetyl-CoA(4-) in the intracellular. 3-Oxopropanoate:NAD+ oxidoreductase (decarboxylating, CoA-acetylating) (EC 1.2.1.-, 1.2.1.18, 1.2.1.27), encoded by PSEEN_RS03180 [PSEEN0682] or PSEEN_RS03245 [PSEEN0699] or MetaCyc_GJB8_638_MONOMER.
- CO(2) + acetyl-CoA(4-) + NADPH <-> CoA + 3-oxopropanoate + NADP(+) in the intracellular. 3-Oxopropanoate:NADP+ oxidoreductase (decarboxylating, CoA-acetylating) (EC 1.2.1.-, 1.2.1.18), encoded by PSEEN_RS03180 [PSEEN0682] or PSEEN_RS03245 [PSEEN0699].
- H(+) + uracil + NADPH <-> NADP(+) + 5,6-dihydrouracil in the intracellular. 5,6-Dihydrouracil:NADP+ oxidoreductase (EC 1.3.1.1, 1.3.1.2), encoded by MetaCyc_GJB8_3082_MONOMER.
- H2O + 5,6-dihydrouracil <-> H(+) + N-carbamoyl-beta-alaninate in the intracellular. 5,6-Dihydrouracil amidohydrolase (EC 3.5.2.2), encoded by hydA [PSEEN3253] or MetaCyc_GJB8_3084_MONOMER.
- H(+) + NADH(2-) + uracil <-> 5,6-dihydrouracil + NAD(+) in the intracellular. 5,6-Dihydrouracil:NAD+ oxidoreductase (EC 1.3.1.1), encoded by MetaCyc_GJB8_3082_MONOMER.
- H2O + 4-ammoniobutanal + NAD(+) <-> 2 H(+) + NADH(2-) + 4-aminobutanoate in the intracellular. 4-aminobutanal:NAD+ 1-oxidoreductase (EC 1.2.1.-, 1.2.1.19, 1.2.1.3), encoded by PSEEN_RS25085 [PSEEN5424] or PSEEN_RS05770 [PSEEN1238] or exaC [PSEEN0634] or PSEEN_RS12005 [PSEEN2586] or PSEEN_RS13685 [PSEEN2956] or amaB [PSEEN5402] or MetaCyc_GJB8_1165_MONOMER.
- H(+) + 5'-S-methyl-5'-thioadenosine + spermine(4+) <-> spermidine(3+) + S-adenosylmethioninaminium in the intracellular. S-adenosylmethioninamine:spermidine 3-aminopropyltransferase (EC 2.5.1.16, 2.5.1.22), no gene assigned.